# Microbial metabolism in diverse environments - Halobacterium salinarum NRC-34001
KEGG pathway hanr01120
Organism: Halobacterium salinarum NRC-34001 (Prokaryotes > Archaea > Methanobacteriota > Halobacterium)
Genes are placed on KEGG's reference pathway by orthology. The organism may not use every step.
Class: Pathway map

[F420 biosynthesis, archaea (module M00378, complete in this genome)]
1) 5-Amino-6-(1-D-ribitylamino)uracil <=> 5-Amino-5-(4-hydroxybenzyl)-6-(D-ribitylimino)-5,6-dihydrouracil. 5-Amino-6-(1-D-ribitylamino)uracil + L-Tyrosine + S-Adenosyl-L-methionine <=> 5-Amino-5-(4-hydroxybenzyl)-6-(D-ribitylimino)-5,6-dihydrouracil + Iminoglycine + L-Methionine + 5'-Deoxyadenosine (R12161, EC 2.5.1.147). Catalysed by 5-amino-6-(D-ribitylamino)uracil---L-tyrosine 4-hydroxyphenyl transferase: cofH (LJ422_07800).
2) 5-Amino-5-(4-hydroxybenzyl)-6-(D-ribitylimino)-5,6-dihydrouracil <=> 7,8-Didemethyl-8-hydroxy-5-deazariboflavin. 5-Amino-5-(4-hydroxybenzyl)-6-(D-ribitylimino)-5,6-dihydrouracil + S-Adenosyl-L-methionine <=> 7,8-Didemethyl-8-hydroxy-5-deazariboflavin + Ammonia + L-Methionine + 5'-Deoxyadenosine (R12162, EC 4.3.1.32). Catalysed by 7,8-didemethyl-8-hydroxy-5-deazariboflavin synthase: cofG (LJ422_07795).
3) New starting compound: (2S)-2-Phospholactate <=> (2S)-Lactyl-2-diphospho-5'-guanosine. (2S)-2-Phospholactate + GTP <=> (2S)-Lactyl-2-diphospho-5'-guanosine + Diphosphate (R09397, EC 2.7.7.68). Catalysed by 2-phospho-L-lactate/phosphoenolpyruvate guanylyltransferase: cofC (LJ422_07790).
4) (2S)-Lactyl-2-diphospho-5'-guanosine + 7,8-Didemethyl-8-hydroxy-5-deazariboflavin <=> Coenzyme F420-0. 7,8-Didemethyl-8-hydroxy-5-deazariboflavin + (2S)-Lactyl-2-diphospho-5'-guanosine <=> Coenzyme F420-0 + GMP (R09398, EC 2.7.8.28). Catalysed by LPPG:FO 2-phospho-L-lactate transferase: cofD (LJ422_05825).
5) Coenzyme F420-0 <=> Coenzyme F420-1. Coenzyme F420-0 + GTP + L-Glutamate <=> Coenzyme F420-1 + GDP + Orthophosphate (R09399, EC 6.3.2.31). Catalysed by coenzyme F420-0:L-glutamate ligase / coenzyme F420-1:gamma-L-glutamate ligase: LJ422_10460.
6) Coenzyme F420-1 <=> Coenzyme F420. Coenzyme F420-1 + GTP + L-Glutamate <=> Coenzyme F420 + GDP + Orthophosphate (R09400, EC 6.3.2.34). Catalysed by coenzyme F420-0:L-glutamate ligase / coenzyme F420-1:gamma-L-glutamate ligase: LJ422_10460.

[CAM (Crassulacean acid metabolism), dark (module M00168, complete in this genome)]
1) Phosphoenolpyruvate + CO2 <=> Oxaloacetate. Orthophosphate + Oxaloacetate <=> H2O + Phosphoenolpyruvate + CO2 (R00345, EC 4.1.1.31). Catalysed by phosphoenolpyruvate carboxylase: LJ422_09115.
2) Oxaloacetate <=> (S)-Malate. (S)-Malate + NAD+ <=> Oxaloacetate + NADH + H+ (R00342, EC 1.1.1.37). Catalysed by malate dehydrogenase: LJ422_09570.

[Dicarboxylate-hydroxybutyrate cycle (module M00374, partly present)]
1) Acetyl-CoA <=> Pyruvate. 2 Reduced ferredoxin + Acetyl-CoA + CO2 + 2 H+ <=> 2 Oxidized ferredoxin + Pyruvate + CoA (R01196, EC 1.2.7.1, 1.2.7.11). Catalysed by pyruvate ferredoxin oxidoreductase alpha subunit: LJ422_04605; pyruvate ferredoxin oxidoreductase beta subunit: LJ422_04600; 2-oxoglutarate/2-oxoacid ferredoxin oxidoreductase subunit alpha: LJ422_01990; 2-oxoglutarate/2-oxoacid ferredoxin oxidoreductase subunit beta: LJ422_01985.
2) Pyruvate <=> Phosphoenolpyruvate. ATP + Pyruvate + H2O <=> AMP + Phosphoenolpyruvate + Orthophosphate (R00199, EC 2.7.9.2). Catalysed by pyruvate, water dikinase: ppsA (LJ422_01435).
3) Phosphoenolpyruvate <=> Oxaloacetate. Reaction R00345 (LJ422_09115), as in step 1 of module M00168.
4) Oxaloacetate <=> (S)-Malate. Reaction R00342 (LJ422_09570), as in step 2 of module M00168.
5) (S)-Malate <=> Fumarate. (S)-Malate <=> Fumarate + H2O (R01082, EC 4.2.1.2). Catalysed by fumarate hydratase, class II: LJ422_05535.
6) Fumarate <=> Succinate. Quinone + Succinate <=> Hydroquinone + Fumarate (R02164, EC 1.3.5.1). Catalysed by succinate dehydrogenase flavoprotein subunit: LJ422_05335; succinate dehydrogenase iron-sulfur subunit: LJ422_05340; succinate dehydrogenase cytochrome b subunit: sdhC (LJ422_05350); succinate dehydrogenase membrane anchor subunit: LJ422_05345.
7) Succinate <=> Succinyl-CoA. ATP + Succinate + CoA <=> ADP + Orthophosphate + Succinyl-CoA (R00405, EC 6.2.1.5). Catalysed by succinyl-CoA synthetase alpha subunit: sucD (LJ422_06265); succinyl-CoA synthetase beta subunit: sucC (LJ422_06260).
8) Succinyl-CoA <=> Succinate semialdehyde. Reaction R09280. No gene is listed for this step.
9) Succinate semialdehyde <=> 4-Hydroxybutanoic acid. Reaction R09281. No gene is listed for this step.
10) 4-Hydroxybutanoic acid <=> 4-Hydroxybutyryl-CoA. Reaction R09279. No gene is listed for this step.
11) 4-Hydroxybutyryl-CoA <=> Crotonoyl-CoA. Reaction R10782. No gene is listed for this step.
12) Crotonoyl-CoA <=> (S)-3-Hydroxybutanoyl-CoA. (S)-3-Hydroxybutanoyl-CoA <=> Crotonoyl-CoA + H2O (R03026, EC 4.2.1.17). Catalysed by enoyl-CoA hydratase / 3-hydroxyacyl-CoA dehydrogenase: LJ422_05360.
13) (S)-3-Hydroxybutanoyl-CoA <=> Acetoacetyl-CoA. (S)-3-Hydroxybutanoyl-CoA + NAD+ <=> Acetoacetyl-CoA + NADH + H+ (R01975, EC 1.1.1.35). Catalysed by enoyl-CoA hydratase / 3-hydroxyacyl-CoA dehydrogenase: LJ422_05360.
14) Acetoacetyl-CoA <=> Acetyl-CoA. 2 Acetyl-CoA <=> CoA + Acetoacetyl-CoA (R00238, EC 2.3.1.16, 2.3.1.9). Catalysed by acetyl-CoA C-acetyltransferase: LJ422_02825, LJ422_03785; acetyl-CoA acyltransferase: LJ422_08285.

[Reductive citrate cycle (Arnon-Buchanan cycle) (module M00173, partly present)]
1) Acetyl-CoA <=> Pyruvate. Reaction R01196 (LJ422_04605, LJ422_04600, LJ422_01990, LJ422_01985), as in step 1 of module M00374.
2) Pyruvate <=> Phosphoenolpyruvate. Reaction R00199 (ppsA), as in step 2 of module M00374.
3) Phosphoenolpyruvate <=> Oxaloacetate. Reaction R00345 (LJ422_09115), as in step 1 of module M00168.
4) Oxaloacetate <=> (S)-Malate. Reaction R00342 (LJ422_09570), as in step 2 of module M00168.
5) (S)-Malate <=> Fumarate. Reaction R01082 (LJ422_05535), as in step 5 of module M00374.
6) Fumarate <=> Succinate. Reaction R02164 (LJ422_05335, LJ422_05340, sdhC, LJ422_05345), as in step 6 of module M00374.
7) Succinate <=> Succinyl-CoA. Reaction R00405 (sucD, sucC), as in step 7 of module M00374.
8) Succinyl-CoA <=> 2-Oxoglutarate. 2 Reduced ferredoxin + Succinyl-CoA + CO2 + 2 H+ <=> 2 Oxidized ferredoxin + 2-Oxoglutarate + CoA (R01197, EC 1.2.7.11, 1.2.7.3). Catalysed by 2-oxoglutarate/2-oxoacid ferredoxin oxidoreductase subunit alpha: LJ422_01990; 2-oxoglutarate/2-oxoacid ferredoxin oxidoreductase subunit beta: LJ422_01985.
9) 2-Oxoglutarate <=> Isocitrate. Isocitrate + NADP+ <=> 2-Oxoglutarate + CO2 + NADPH + H+ (R00267, EC 1.1.1.42). Catalysed by isocitrate dehydrogenase: icd (LJ422_07535).
10) Isocitrate <=> cis-Aconitate. Reaction R01900. No gene is listed for this step.
11) cis-Aconitate <=> Citrate. Reaction R01325. No gene is listed for this step.
12) Citrate <=> (3S)-Citryl-CoA. Reaction R01322. No gene is listed for this step.
13) (3S)-Citryl-CoA <=> Oxaloacetate + Acetyl-CoA. Reaction R00354. No gene is listed for this step.

[Methylaspartate cycle (module M00740, partly present)]
1) Oxaloacetate + Acetyl-CoA <=> Citrate. Citrate + CoA <=> Acetyl-CoA + H2O + Oxaloacetate (R00351, EC 2.3.3.5). Catalysed by 2-methylcitrate synthase: LJ422_08450.
2) Citrate <=> cis-Aconitate. Reaction R01325. No gene is listed for this step.
3) cis-Aconitate <=> Isocitrate. Reaction R01900. No gene is listed for this step.
4) Isocitrate <=> Oxalosuccinate. Isocitrate + NADP+ <=> Oxalosuccinate + NADPH + H+ (R01899, EC 1.1.1.42). Catalysed by isocitrate dehydrogenase: icd.
5) Oxalosuccinate <=> 2-Oxoglutarate. Oxalosuccinate <=> 2-Oxoglutarate + CO2 (R00268, EC 1.1.1.42). Catalysed by isocitrate dehydrogenase: icd.
6) 2-Oxoglutarate <=> L-Glutamate. L-Glutamate + NADP+ + H2O <=> 2-Oxoglutarate + Ammonia + NADPH + H+ (R00248, EC 1.4.1.3). Catalysed by glutamate dehydrogenase (NAD(P)+): gdhB (LJ422_00765), gdhA1 (LJ422_02630), gdhA2 (LJ422_04925).
7) L-Glutamate <=> L-threo-3-Methylaspartate. L-threo-3-Methylaspartate <=> L-Glutamate (R00262, EC 5.4.99.1). Catalysed by methylaspartate mutase sigma subunit: mamA (LJ422_09230); methylaspartate mutase epsilon subunit: LJ422_09235.
8) L-threo-3-Methylaspartate <=> Mesaconate. L-threo-3-Methylaspartate <=> Mesaconate + Ammonia (R03696, EC 4.3.1.2). Catalysed by methylaspartate ammonia-lyase: LJ422_09240.
9) Mesaconate <=> 2-Methylfumaryl-CoA. Reaction R10904. No gene is listed for this step.
10) 2-Methylfumaryl-CoA <=> L-erythro-3-Methylmalyl-CoA. Reaction R05076. No gene is listed for this step.
11) L-erythro-3-Methylmalyl-CoA <=> Glyoxylate. Reaction R00934. No gene is listed for this step.
12) Glyoxylate + Acetyl-CoA <=> L-Malyl-CoA. Reaction R00473. No gene is listed for this step.
13) L-Malyl-CoA <=> (S)-Malate. Reaction R10612. No gene is listed for this step.
14) (S)-Malate <=> Oxaloacetate. Reaction R00342 (LJ422_09570), as in step 2 of module M00168.

[Semi-phosphorylative Entner-Doudoroff pathway, gluconate => glycerate-3P (module M00308, partly present)]
1) D-Gluconic acid <=> 2-Dehydro-3-deoxy-D-gluconate. D-Gluconic acid <=> 2-Dehydro-3-deoxy-D-gluconate + H2O (R01538, EC 4.2.1.140). Catalysed by gluconate/galactonate dehydratase: LJ422_01860.
2) 2-Dehydro-3-deoxy-D-gluconate <=> 2-Dehydro-3-deoxy-6-phospho-D-gluconate. ATP + 2-Dehydro-3-deoxy-D-gluconate <=> ADP + 2-Dehydro-3-deoxy-6-phospho-D-gluconate (R01541, EC 2.7.1.45). Catalysed by 2-dehydro-3-deoxygluconokinase: LJ422_00745.
3) 2-Dehydro-3-deoxy-6-phospho-D-gluconate <=> D-Glyceraldehyde 3-phosphate + Pyruvate. Reaction R05605. No gene is listed for this step.
4) D-Glyceraldehyde 3-phosphate <=> 3-Phospho-D-glyceroyl phosphate. D-Glyceraldehyde 3-phosphate + Orthophosphate + NAD+ <=> 3-Phospho-D-glyceroyl phosphate + NADH + H+ (R01061, EC 1.2.1.59). Catalysed by glyceraldehyde-3-phosphate dehydrogenase (NAD(P)+) (phosphorylating): LJ422_00440. Alternatively: D-Glyceraldehyde 3-phosphate + Orthophosphate + NADP+ <=> 3-Phospho-D-glyceroyl phosphate + NADPH + H+ (R01063, EC 1.2.1.59). Catalysed by glyceraldehyde-3-phosphate dehydrogenase (NAD(P)+) (phosphorylating): LJ422_00440.
5) 3-Phospho-D-glyceroyl phosphate <=> 3-Phospho-D-glycerate. ATP + 3-Phospho-D-glycerate <=> ADP + 3-Phospho-D-glyceroyl phosphate (R01512, EC 2.7.2.3). Catalysed by phosphoglycerate kinase: pgk (LJ422_04990).

[Ectoine biosynthesis, aspartate => ectoine (module M00033, partly present)]
1) L-Aspartate <=> 4-Phospho-L-aspartate. ATP + L-Aspartate <=> ADP + 4-Phospho-L-aspartate (R00480, EC 2.7.2.4). Catalysed by aspartate kinase: LJ422_09610.
2) 4-Phospho-L-aspartate <=> L-Aspartate 4-semialdehyde. L-Aspartate 4-semialdehyde + Orthophosphate + NADP+ <=> 4-Phospho-L-aspartate + NADPH + H+ (R02291, EC 1.2.1.11). Catalysed by aspartate-semialdehyde dehydrogenase: asd (LJ422_05845).
3) L-Aspartate 4-semialdehyde <=> L-2,4-Diaminobutanoate. L-Glutamate + L-Aspartate 4-semialdehyde <=> 2-Oxoglutarate + L-2,4-Diaminobutanoate (R06977, EC 2.6.1.76). Catalysed by diaminobutyrate-2-oxoglutarate transaminase: LJ422_10950.
4) L-2,4-Diaminobutanoate <=> N(gamma)-Acetyldiaminobutyrate. Reaction R06978. No gene is listed for this step.
5) N(gamma)-Acetyldiaminobutyrate <=> Ectoine. Reaction R06979. No gene is listed for this step.

[Pentose phosphate pathway, oxidative phase, glucose-6P => ribulose-5P (module M00006, partly present)]
1) beta-D-Glucose 6-phosphate <=> D-Glucono-1,5-lactone 6-phosphate. beta-D-Glucose 6-phosphate + NAD+ <=> D-Glucono-1,5-lactone 6-phosphate + NADH + H+ (R10907, EC 1.1.1.388). Catalysed by NAD+ dependent glucose-6-phosphate dehydrogenase: LJ422_00595.
2) D-Glucono-1,5-lactone 6-phosphate <=> 6-Phospho-D-gluconate. Reaction R02035. No gene is listed for this step.
3) 6-Phospho-D-gluconate <=> D-Ribulose 5-phosphate. 6-Phospho-D-gluconate + NADP+ <=> D-Ribulose 5-phosphate + CO2 + NADPH + H+ (R01528, EC 1.1.1.44). Catalysed by 6-phosphogluconate dehydrogenase: LJ422_10330. Alternatively: 6-Phospho-D-gluconate + NAD+ <=> D-Ribulose 5-phosphate + CO2 + NADH + H+ (R10221, EC 1.1.1.343). Catalysed by 6-phosphogluconate dehydrogenase: LJ422_10330.

[Further reactions]
* Acetyl-CoA <=> Malonyl-CoA. ATP + Acetyl-CoA + HCO3- <=> ADP + Orthophosphate + Malonyl-CoA (R00742, EC 6.4.1.2). Catalysed by acetyl-CoA/propionyl-CoA/long-chain acyl-CoA carboxylase, biotin carboxylase, biotin carboxyl carrier protein: LJ422_06220; acetyl-CoA/propionyl-CoA carboxylase carboxyl transferase subunit: LJ422_06210; acetyl-CoA/propionyl-CoA carboxylase, PccX subunit: LJ422_06215.
* Propanoyl-CoA <=> (S)-Methylmalonyl-CoA. ATP + Propanoyl-CoA + HCO3- <=> ADP + Orthophosphate + (S)-Methylmalonyl-CoA (R01859, EC 6.4.1.3). Catalysed by acetyl-CoA/propionyl-CoA/long-chain acyl-CoA carboxylase, biotin carboxylase, biotin carboxyl carrier protein: LJ422_06220; acetyl-CoA/propionyl-CoA carboxylase carboxyl transferase subunit: LJ422_06210; acetyl-CoA/propionyl-CoA carboxylase, PccX subunit: LJ422_06215.
* (S)-Methylmalonyl-CoA <=> (R)-Methylmalonyl-CoA. (R)-Methylmalonyl-CoA <=> (S)-Methylmalonyl-CoA (R02765, EC 5.1.99.1). Catalysed by methylmalonyl-CoA/ethylmalonyl-CoA epimerase: mce (LJ422_02005).
* (R)-Methylmalonyl-CoA <=> Succinyl-CoA (R00833, EC 5.4.99.2). Catalysed by methylmalonyl-CoA mutase, N-terminal domain: LJ422_02015, LJ422_02730; methylmalonyl-CoA mutase, C-terminal domain: LJ422_02805.
* (2S)-Ethylmalonyl-CoA <=> (2R)-Ethylmalonyl-CoA (R09979, EC 5.1.99.1). Catalysed by methylmalonyl-CoA/ethylmalonyl-CoA epimerase: mce.
* D-Glyceraldehyde 3-phosphate <=> Glycerone phosphate (R01015, EC 5.3.1.1). Catalysed by triosephosphate isomerase (TIM): tpiA (LJ422_04215).
* D-Glyceraldehyde 3-phosphate + Glycerone phosphate <=> D-Fructose 1,6-bisphosphate. D-Fructose 1,6-bisphosphate <=> Glycerone phosphate + D-Glyceraldehyde 3-phosphate (R01068, EC 4.1.2.13). Catalysed by fructose-bisphosphate aldolase, class I: fba1 (LJ422_02855); fructose-bisphosphate aldolase / 2-amino-3,7-dideoxy-D-threo-hept-6-ulosonate synthase: LJ422_01350.
* D-Fructose 1,6-bisphosphate <=> D-Fructose 6-phosphate. D-Fructose 1,6-bisphosphate + H2O <=> D-Fructose 6-phosphate + Orthophosphate (R00762, EC 3.1.3.11). Catalysed by fructose-1,6-bisphosphatase I: LJ422_02860.
* D-Erythrose 4-phosphate + Glycerone phosphate <=> Sedoheptulose 1,7-bisphosphate. Sedoheptulose 1,7-bisphosphate <=> Glycerone phosphate + D-Erythrose 4-phosphate (R01829, EC 4.1.2.13). Catalysed by fructose-bisphosphate aldolase, class I: fba1.
* D-Ribose 5-phosphate <=> D-Ribulose 5-phosphate (R01056, EC 5.3.1.6). Catalysed by ribose 5-phosphate isomerase A: rpiA (LJ422_09170).
* 5-Oxopentanoate <=> Glutarate. 5-Oxopentanoate + NAD+ + H2O <=> Glutarate + NADH + H+ (R02401, EC 1.2.1.20). Catalysed by succinate-semialdehyde dehydrogenase / glutarate-semialdehyde dehydrogenase: LJ422_03315.
* Glutaryl-CoA <=> Crotonoyl-CoA. Glutaryl-CoA + Electron-transferring flavoprotein <=> Crotonoyl-CoA + Reduced electron-transferring flavoprotein + CO2 (R02488, EC 1.3.8.6). Catalysed by glutaryl-CoA dehydrogenase: LJ422_10095.
* Glycine <=> L-Serine. 5,10-Methylenetetrahydrofolate + Glycine + H2O <=> Tetrahydrofolate + L-Serine (R00945, EC 2.1.2.1). Catalysed by glycine hydroxymethyltransferase: LJ422_05770.
* 2-Phospho-D-glycerate <=> Phosphoenolpyruvate. 2-Phospho-D-glycerate <=> Phosphoenolpyruvate + H2O (R00658, EC 4.2.1.11). Catalysed by enolase 1/2/3: LJ422_04675.
* D-Fructose 6-phosphate <=> alpha-D-Glucose 6-phosphate. alpha-D-Glucose 6-phosphate <=> D-Fructose 6-phosphate (R13199, EC 5.3.1.9). Catalysed by glucose-6-phosphate isomerase: LJ422_08015.
* alpha-D-Glucose 6-phosphate <=> beta-D-Glucose 6-phosphate (R02739, EC 5.3.1.9). Catalysed by glucose-6-phosphate isomerase: LJ422_08015.
* (3S)-3-Hydroxyadipyl-CoA <=> 3-Oxoadipyl-CoA. (3S)-3-Hydroxyadipyl-CoA + NAD+ <=> 3-Oxoadipyl-CoA + NADH + H+ (R06941, EC 1.1.1.157). Catalysed by 3-hydroxybutyryl-CoA dehydrogenase: LJ422_02845.
* 3-Oxoadipyl-CoA <=> Succinyl-CoA. Succinyl-CoA + Acetyl-CoA <=> CoA + 3-Oxoadipyl-CoA (R00829, EC 2.3.1.16). Catalysed by acetyl-CoA acyltransferase: LJ422_08285.
* 5-Formyl-5,6,7,8-tetrahydromethanopterin <=> 5,10-Methenyltetrahydromethanopterin. 5,10-Methenyltetrahydromethanopterin + H2O <=> 5-Formyl-5,6,7,8-tetrahydromethanopterin + H+ (R03464, EC 3.5.4.27). Catalysed by methenyltetrahydromethanopterin cyclohydrolase: mch (LJ422_06805).
* Acetate <=> Acetyl-CoA. ATP + Acetate + CoA <=> AMP + Diphosphate + Acetyl-CoA (R00235, EC 6.2.1.1). Catalysed by acetyl-CoA synthetase: LJ422_02030, acs (LJ422_04080).
* 10-Formyltetrahydrofolate <=> 5,10-Methenyltetrahydrofolate. 5,10-Methenyltetrahydrofolate + H2O <=> 10-Formyltetrahydrofolate + H+ (R01655, EC 3.5.4.9). Catalysed by methylenetetrahydrofolate dehydrogenase (NADP+) / methenyltetrahydrofolate cyclohydrolase: LJ422_05775.
* 5,10-Methenyltetrahydrofolate <=> 5,10-Methylenetetrahydrofolate. 5,10-Methylenetetrahydrofolate + NADP+ <=> 5,10-Methenyltetrahydrofolate + NADPH (R01220, EC 1.5.1.5). Catalysed by methylenetetrahydrofolate dehydrogenase (NADP+) / methenyltetrahydrofolate cyclohydrolase: LJ422_05775.
* (2R)-3-Sulfolactate <=> 3-Sulfopyruvate. (2R)-3-Sulfolactate + NAD+ <=> 3-Sulfopyruvate + NADH + H+ (R07136, EC 1.1.1.37). Catalysed by malate dehydrogenase: LJ422_09570.
* D-Galactonate <=> 2-Dehydro-3-deoxy-D-galactonate. D-Galactonate <=> 2-Dehydro-3-deoxy-D-galactonate + H2O (R03033, EC 4.2.1.140). Catalysed by gluconate/galactonate dehydratase: LJ422_01860.
* (S)-Malate <=> Pyruvate + CO2. (S)-Malate + NADP+ <=> Pyruvate + CO2 + NADPH + H+ (R00216, EC 1.1.1.40). Catalysed by malate dehydrogenase (oxaloacetate-decarboxylating)(NADP+): LJ422_06565.
* 3'-Phosphoadenylyl sulfate <=> Sulfite. Thioredoxin + 3'-Phosphoadenylyl sulfate <=> Thioredoxin disulfide + Sulfite + Adenosine 3',5'-bisphosphate (R02021, EC 1.8.4.8). Catalysed by phosphoadenosine phosphosulfate reductase: LJ422_01920.
* Thiosulfate <=> Tetrathionate. 2 Thiosulfate + Decylubiquinone <=> Tetrathionate + Decylubiquinol (R07177, EC 1.8.5.2). Catalysed by thiosulfate dehydrogenase (quinone) large subunit: LJ422_09755.
* Acetaldehyde <=> Acetate. Acetaldehyde + NAD+ + H2O <=> Acetate + NADH + H+ (R00710, EC 1.2.1.3). Catalysed by aldehyde dehydrogenase (NAD+): LJ422_03185, LJ422_10175.
* Acetate <=> Acetyl-CoA. ATP + Acetate + CoA <=> ADP + Acetyl-CoA + Orthophosphate (R00229, EC 6.2.1.13). Catalysed by acetate---CoA ligase (ADP-forming): LJ422_03825.
* Ethylene glycol <=> Glycolaldehyde. Ethylene glycol + NAD+ <=> Glycolaldehyde + NADH + H+ (R01781, EC 1.1.1.-). Catalysed by glycolaldehyde reductase: LJ422_11160.
* Succinate <=> Succinyl-CoA. Succinyl-CoA + Acetate <=> Acetyl-CoA + Succinate (R10343, EC 2.8.3.18). Catalysed by succinyl-CoA:acetate CoA-transferase: LJ422_09250.
* Pyruvate <=> Phosphoenolpyruvate. ATP + Pyruvate <=> ADP + Phosphoenolpyruvate (R00200, EC 2.7.1.40). Catalysed by pyruvate kinase: pyk (LJ422_01415).
* Phosphoenolpyruvate <=> Enolpyruvoyl-2-diphospho-5'-guanosine. Phosphoenolpyruvate + GTP <=> Enolpyruvoyl-2-diphospho-5'-guanosine + Diphosphate (R12646, EC 2.7.7.105). Catalysed by 2-phospho-L-lactate/phosphoenolpyruvate guanylyltransferase: cofC.
* Enolpyruvoyl-2-diphospho-5'-guanosine + 7,8-Didemethyl-8-hydroxy-5-deazariboflavin <=> Dehydro coenzyme F420-0. Enolpyruvoyl-2-diphospho-5'-guanosine + 7,8-Didemethyl-8-hydroxy-5-deazariboflavin <=> GMP + Dehydro coenzyme F420-0 (R12648, EC 2.7.8.28). Catalysed by LPPG:FO 2-phospho-L-lactate transferase: cofD.
* Pyruvate <=> Acetyl-CoA. Pyruvate + CoA + NAD+ <=> Acetyl-CoA + CO2 + NADH + H+ (R00209, EC 1.2.1.104). Catalysed by pyruvate dehydrogenase E1 component subunit alpha: LJ422_07760, pdhA (LJ422_08945); pyruvate dehydrogenase E1 component subunit beta: LJ422_08950; dihydrolipoyl dehydrogenase: lpdA (LJ422_08960); pyruvate dehydrogenase E2 component (dihydrolipoyllysine-residue acetyltransferase): LJ422_08955.
* Succinate semialdehyde <=> Succinate. Succinate semialdehyde + NAD+ + H2O <=> Succinate + NADH + H+ (R00713, EC 1.2.1.16). Catalysed by succinate-semialdehyde dehydrogenase / glutarate-semialdehyde dehydrogenase: LJ422_03315.
* Succinate semialdehyde <=> Succinate. Succinate semialdehyde + NADP+ + H2O <=> Succinate + NADPH + H+ (R00714, EC 1.2.1.16, 1.2.1.79). Catalysed by succinate-semialdehyde dehydrogenase / glutarate-semialdehyde dehydrogenase: LJ422_03315.
* (S)-3-Hydroxybutanoyl-CoA <=> Acetoacetyl-CoA. (S)-3-Hydroxybutanoyl-CoA + NADP+ <=> Acetoacetyl-CoA + NADPH + H+ (R01976, EC 1.1.1.157). Catalysed by 3-hydroxybutyryl-CoA dehydrogenase: LJ422_02845.
* L-Glutamate <=> 2-Oxoglutarate. L-Glutamate + NAD+ + H2O <=> 2-Oxoglutarate + Ammonia + NADH + H+ (R00243, EC 1.4.1.3). Catalysed by glutamate dehydrogenase (NAD(P)+): gdhB, gdhA1, gdhA2.
* 2-Oxoglutarate <=> Succinyl-CoA. 2-Oxoglutarate + CoA + NAD+ <=> Succinyl-CoA + CO2 + NADH + H+ (R08549, EC 1.2.1.105). Catalysed by dihydrolipoyl dehydrogenase: lpdA.
* 4-Aminobutanoate <=> Succinate semialdehyde. 4-Aminobutanoate + 2-Oxoglutarate <=> Succinate semialdehyde + L-Glutamate (R01648, EC 2.6.1.19). Catalysed by 4-aminobutyrate aminotransferase: LJ422_06190.
* L-Glutamate <=> L-Glutamyl-tRNA(Glu). tRNA(Glu) + L-Glutamate + ATP <=> L-Glutamyl-tRNA(Glu) + Diphosphate + AMP (R05578, EC 6.1.1.17). Catalysed by glutamyl-tRNA synthetase: LJ422_04715.
* L-Glutamyl-tRNA(Glu) <=> (S)-4-Amino-5-oxopentanoate. L-Glutamyl-tRNA(Glu) + NADPH + H+ <=> (S)-4-Amino-5-oxopentanoate + tRNA(Glu) + NADP+ (R04109, EC 1.2.1.70). Catalysed by glutamyl-tRNA reductase: hemA (LJ422_07150).
* (S)-4-Amino-5-oxopentanoate <=> 5-Aminolevulinate. 5-Aminolevulinate <=> (S)-4-Amino-5-oxopentanoate (R02272, EC 5.4.3.8). Catalysed by glutamate-1-semialdehyde 2,1-aminomutase: LJ422_09415.
* 5-Aminolevulinate <=> Porphobilinogen. 2 5-Aminolevulinate <=> Porphobilinogen + 2 H2O (R00036, EC 4.2.1.24). Catalysed by porphobilinogen synthase: hemB (LJ422_09400).
* Porphobilinogen <=> Hydroxymethylbilane. 4 Porphobilinogen + H2O <=> Hydroxymethylbilane + 4 Ammonia (R00084, EC 2.5.1.61). Catalysed by hydroxymethylbilane synthase: hemC (LJ422_09430).
* Hydroxymethylbilane <=> Uroporphyrinogen III. Hydroxymethylbilane <=> Uroporphyrinogen III + H2O (R03165, EC 4.2.1.75). Catalysed by uroporphyrinogen-III synthase: LJ422_09440.
* Uroporphyrinogen III <=> Precorrin 2. 2 S-Adenosyl-L-methionine + Uroporphyrinogen III <=> 2 S-Adenosyl-L-homocysteine + Precorrin 2 (R03194, EC 2.1.1.107). Catalysed by uroporphyrin-III C-methyltransferase: cobA (LJ422_09435).
* 3-Phospho-D-glycerate <=> 3-Phosphonooxypyruvate. 3-Phospho-D-glycerate + NAD+ <=> 3-Phosphonooxypyruvate + NADH + H+ (R01513, EC 1.1.1.95). Catalysed by D-3-phosphoglycerate dehydrogenase / 2-oxoglutarate reductase: serA (LJ422_09810).
* D-Glyceraldehyde 3-phosphate <=> 3-Phospho-D-glycerate. D-Glyceraldehyde 3-phosphate + NADP+ + H2O <=> 3-Phospho-D-glycerate + NADPH + H+ (R01058, EC 1.2.1.90). Catalysed by glyceraldehyde-3-phosphate dehydrogenase [NAD(P)+]: LJ422_03815.
* D-Glyceraldehyde 3-phosphate <=> 3-Phospho-D-glycerate. D-Glyceraldehyde 3-phosphate + NAD+ + H2O <=> 3-Phospho-D-glycerate + NADH + H+ (R10860, EC 1.2.1.90). Catalysed by glyceraldehyde-3-phosphate dehydrogenase [NAD(P)+]: LJ422_03815.
* D-Ribose 5-phosphate <=> 5-Phospho-alpha-D-ribose 1-diphosphate. ATP + D-Ribose 5-phosphate <=> AMP + 5-Phospho-alpha-D-ribose 1-diphosphate (R01049, EC 2.7.6.1). Catalysed by ribose-phosphate pyrophosphokinase: LJ422_08890.
* L-Serine <=> O-Acetyl-L-serine. L-Serine + Acetyl-CoA <=> O-Acetyl-L-serine + CoA (R00586, EC 2.3.1.30). Catalysed by serine O-acetyltransferase: cysE (LJ422_06030).
* Hydrogen sulfide + O-Acetyl-L-serine <=> Acetate + L-Cysteine. O-Acetyl-L-serine + Hydrogen sulfide <=> L-Cysteine + Acetate (R00897, EC 2.5.1.47). Catalysed by cysteine synthase: LJ422_02540, LJ422_05315.
* L-Serine <=> 5,10-Methylenetetrahydromethanopterin. L-Serine + 5,6,7,8-Tetrahydromethanopterin <=> 5,10-Methylenetetrahydromethanopterin + Glycine + H2O (R09099, EC 2.1.2.1). Catalysed by glycine hydroxymethyltransferase: LJ422_05770.
* 2-Phospho-D-glycerate <=> 3-Phospho-D-glycerate (R01518, EC 5.4.2.12). Catalysed by 2,3-bisphosphoglycerate-independent phosphoglycerate mutase: gpmI (LJ422_07590).
* alpha-D-Glucose 6-phosphate <=> beta-D-Fructose 6-phosphate (R02740, EC 5.3.1.9). Catalysed by glucose-6-phosphate isomerase: LJ422_08015.
* L-2,4-Diaminobutanoate <=> 1,3-Diaminopropane. L-2,4-Diaminobutanoate <=> 1,3-Diaminopropane + CO2 (R07650, EC 4.1.1.86). Catalysed by L-2,4-diaminobutyrate decarboxylase: LJ422_10955.
* 3-Oxopimeloyl-CoA <=> Glutaryl-CoA. 3-Oxopimeloyl-CoA + CoA <=> Glutaryl-CoA + Acetyl-CoA (R05586, EC 2.3.1.16). Catalysed by acetyl-CoA acyltransferase: LJ422_08285.
* Ammonia <=> L-Glutamine. ATP + L-Glutamate + Ammonia <=> ADP + Orthophosphate + L-Glutamine (R00253, EC 6.3.1.2). Catalysed by glutamine synthetase: glnA (LJ422_08405).
* Dimethyl sulfide <=> Dimethyl sulfoxide. Dimethyl sulfide + Menaquinone + H2O <=> Dimethyl sulfoxide + Menaquinol (R09501, EC 1.8.5.3). Catalysed by dimethyl sulfoxide reductase iron-sulfur subunit: LJ422_03410; dimethyl sulfoxide reductase membrane subunit: nrfD (LJ422_03415); anaerobic dimethyl sulfoxide reductase subunit A: LJ422_03405.
* O-Succinyl-L-homoserine + Hydrogen sulfide <=> L-Homocysteine + Succinate (R01288, EC 2.5.1.48). Catalysed by cystathionine gamma-synthase: LJ422_04790.
* Thiosulfate <=> Sulfite. Thiosulfate + Cyanide ion <=> Sulfite + Thiocyanate (R01931, EC 2.8.1.1). Catalysed by thiosulfate/3-mercaptopyruvate sulfurtransferase: LJ422_09680, LJ422_09685.
* Carbamoyl phosphate <=> Ammonia + CO2. ATP + Ammonia + HCO3- <=> ADP + Carbamoyl phosphate + H2O (R00150, EC 2.7.2.2). Catalysed by carbamate kinase: arcC (LJ422_11325).
* UDP-glucose <=> UDP-glucuronate. UDP-glucose + H2O + 2 NAD+ <=> UDP-glucuronate + 2 NADH + 2 H+ (R00286, EC 1.1.1.22). Catalysed by UDPglucose 6-dehydrogenase: LJ422_00220, LJ422_04290.
* O-Phospho-L-serine <=> L-Serine. O-Phospho-L-serine + H2O <=> L-Serine + Orthophosphate (R00582, EC 3.1.3.3). Catalysed by phosphoserine phosphatase: serB (LJ422_09805).
* D-Fructose 1-phosphate <=> Glycerone phosphate. D-Fructose 1-phosphate <=> Glycerone phosphate + D-Glyceraldehyde (R02568, EC 4.1.2.13). Catalysed by fructose-bisphosphate aldolase, class I: fba1; fructose-bisphosphate aldolase / 2-amino-3,7-dideoxy-D-threo-hept-6-ulosonate synthase: LJ422_01350.
* beta-D-Glucose <=> beta-D-Glucose 6-phosphate. ATP + beta-D-Glucose <=> ADP + beta-D-Glucose 6-phosphate (R01600, EC 2.7.1.2). Catalysed by glucokinase: LJ422_10635.
* alpha-D-Glucose <=> alpha-D-Glucose 6-phosphate. ATP + alpha-D-Glucose <=> ADP + alpha-D-Glucose 6-phosphate (R01786, EC 2.7.1.2). Catalysed by glucokinase: LJ422_10635.
* D-Glucose 1-phosphate <=> alpha-D-Glucose 6-phosphate (R00959, EC 5.4.2.2). Catalysed by phosphomannomutase / phosphoglucomutase: glmM (LJ422_08905).
* L-Homoserine <=> O-Phospho-L-homoserine. ATP + L-Homoserine <=> ADP + O-Phospho-L-homoserine (R01771, EC 2.7.1.39). Catalysed by homoserine kinase: LJ422_07235.
* O-Phospho-L-homoserine <=> L-Threonine. O-Phospho-L-homoserine + H2O <=> L-Threonine + Orthophosphate (R01466, EC 4.2.3.1). Catalysed by threonine synthase: LJ422_02260, LJ422_08470, thrC (LJ422_09825).
* L-Threonine <=> Glycine. L-Threonine <=> Glycine + Acetaldehyde (R00751, EC 4.1.2.48). Catalysed by threonine aldolase: LJ422_09890.
* L-Homoserine <=> L-Aspartate 4-semialdehyde. L-Homoserine + NAD+ <=> L-Aspartate 4-semialdehyde + NADH + H+ (R01773, EC 1.1.1.3). Catalysed by homoserine dehydrogenase: LJ422_10740.
* L-Homoserine <=> L-Aspartate 4-semialdehyde. L-Homoserine + NADP+ <=> L-Aspartate 4-semialdehyde + NADPH + H+ (R01775, EC 1.1.1.3). Catalysed by homoserine dehydrogenase: LJ422_10740.
* L-Homoserine <=> O-Succinyl-L-homoserine. Succinyl-CoA + L-Homoserine <=> CoA + O-Succinyl-L-homoserine (R01777, EC 2.3.1.46). Catalysed by homoserine O-acetyltransferase/O-succinyltransferase: metX (LJ422_09790).
* 7-Methyl-3-oxo-6-octenoyl-CoA <=> 5-Methylhex-4-enoyl-CoA + Acetyl-CoA. 7-Methyl-3-oxo-6-octenoyl-CoA + CoA <=> 5-Methylhex-4-enoyl-CoA + Acetyl-CoA (R08091, EC 2.3.1.16). Catalysed by acetyl-CoA acyltransferase: LJ422_08285.
* 5-Methyl-3-oxo-4-hexenoyl-CoA <=> 3-Methylcrotonyl-CoA. 5-Methyl-3-oxo-4-hexenoyl-CoA + CoA <=> 3-Methylcrotonyl-CoA + Acetyl-CoA (R08095, EC 2.3.1.16). Catalysed by acetyl-CoA acyltransferase: LJ422_08285.
* Chloroacetaldehyde <=> Chloroacetic acid. Chloroacetaldehyde + NAD+ + H2O <=> Chloroacetic acid + NADH + H+ (R05286, EC 1.2.1.3). Catalysed by aldehyde dehydrogenase (NAD+): LJ422_03185, LJ422_10175.
* trans-3-Chloroallyl aldehyde <=> trans-3-Chloroacrylic acid. trans-3-Chloroallyl aldehyde + H2O <=> trans-3-Chloroacrylic acid + 2 H+ (R05237, EC 1.2.1.3). Catalysed by aldehyde dehydrogenase (NAD+): LJ422_03185, LJ422_10175.
* cis-3-Chloroallyl aldehyde <=> cis-3-Chloroacrylic acid. cis-3-Chloroallyl aldehyde + H2O <=> cis-3-Chloroacrylic acid + 2 H+ (R05238, EC 1.2.1.3). Catalysed by aldehyde dehydrogenase (NAD+): LJ422_03185, LJ422_10175.
* Benzoylacetyl-CoA <=> Benzoyl-CoA. Benzoylacetyl-CoA + CoA <=> Benzoyl-CoA + Acetyl-CoA (R05506, EC 2.3.1.16). Catalysed by acetyl-CoA acyltransferase: LJ422_08285.
* Lactoyl-CoA <=> (S)-Lactate. Lactoyl-CoA + Acetate <=> (S)-Lactate + Acetyl-CoA (R05508, EC 2.8.3.1). Catalysed by propionate CoA-transferase: LJ422_11260.
* 2,4-Diamino-6-nitrotoluene <=> 2,4-Diamino-6-hydroxylaminotoluene (R08034, EC 1.2.7.1). Catalysed by pyruvate ferredoxin oxidoreductase alpha subunit: LJ422_04605; pyruvate ferredoxin oxidoreductase beta subunit: LJ422_04600.
* 3,24-Dioxocholest-4-en-26-oyl-CoA <=> 3-Oxochol-4-en-24-oyl-CoA. 3,24-Dioxocholest-4-en-26-oyl-CoA + CoA <=> 3-Oxochol-4-en-24-oyl-CoA + Propanoyl-CoA (R13467, EC 2.3.1.16). Catalysed by acetyl-CoA acyltransferase: LJ422_08285.
* 3,22-Dioxochol-4-en-24-oyl-CoA <=> 3-Oxopregnene-20-carboxyl-CoA. 3,22-Dioxochol-4-en-24-oyl-CoA + CoA <=> 3-Oxopregnene-20-carboxyl-CoA + Acetyl-CoA (R13471, EC 2.3.1.16). Catalysed by acetyl-CoA acyltransferase: LJ422_08285.
* 3-[(3aS,4S,5R,7aS)-5-Hydroxy-7a-methyl-1-oxooctahydro-1H-inden-4-yl]-3-oxopropanoyl-CoA <=> (3aS,4S,5R,7aS)-5-Hydroxy-7a-methyl-1-oxooctahydro-1H-indene-4-carboxyl-CoA + Acetyl-CoA. 3-[(3aS,4S,5R,7aS)-5-Hydroxy-7a-methyl-1-oxooctahydro-1H-inden-4-yl]-3-oxopropanoyl-CoA + CoA <=> (3aS,4S,5R,7aS)-5-Hydroxy-7a-methyl-1-oxooctahydro-1H-indene-4-carboxyl-CoA + Acetyl-CoA (R13479, EC 2.3.1.16). Catalysed by acetyl-CoA acyltransferase: LJ422_08285.
* 9-Carboxy-6-methyl-3,7-dioxononanoyl-CoA <=> 7-Carboxy-4-methyl-5-oxoheptanoyl-CoA. 9-Carboxy-6-methyl-3,7-dioxononanoyl-CoA + CoA <=> 7-Carboxy-4-methyl-5-oxoheptanoyl-CoA + Acetyl-CoA (R13483, EC 2.3.1.16). Catalysed by acetyl-CoA acyltransferase: LJ422_08285.

[Other genes on the map]
* LJ422_01875: glucose 1-dehydrogenase [K22969; EC 1.1.1.47]

[Modules complete in this genome]
* F420 biosynthesis, archaea (M00378)
* CAM (Crassulacean acid metabolism), dark (M00168)

[Related pathways]
* Glycolysis / Gluconeogenesis; Citrate cycle (TCA cycle); Pentose phosphate pathway; Fructose and mannose metabolism; Ascorbate and aldarate metabolism; Purine metabolism; Glycine, serine and threonine metabolism; Lysine biosynthesis; Lysine degradation; Tyrosine metabolism; Phenylalanine metabolism; Benzoate degradation; Inositol phosphate metabolism; Pyruvate metabolism; Chloroalkane and chloroalkene degradation; Glyoxylate and dicarboxylate metabolism; Methane metabolism; Carbon fixation by Calvin cycle; Other carbon fixation pathways; Vitamin B6 metabolism; Nicotinate and nicotinamide metabolism; Pinene, camphor and geraniol degradation; Nitrogen metabolism; Sulfur metabolism
